One subsystem of AGORA2 Lactococcus garvieae IPLA 31405, a genome-scale metabolic model of Lactococcus garvieae IPLA 31405, version 2.01: 3 reactions and 3 genes.
Reactions are grouped by the subsystem they have in other AGORA2 strains.

1. 4-oxalocrotonate tautomerase, EC 5.3.2.6
   2-Hydroxymuconate <=> 4-Oxalocrotonate  (cytoplasm)
   Genes: I6G86_RS04370 or Y7C_RS04420

2. 4-Oxalocrotonate decarboxylase
   H2O + H+ + 4-Oxalocrotonate <=> 4-Hydroxy-2-oxopentanoate + CO2  (cytoplasm)
   Genes: WP_035002173.1

3. 4-hydroxy-3-polyprenylbenzoate carboxy-lyase
   2-Polyprenylphenol + CO2 <=> 4-Hydroxy-3-polyprenylbenzoate + H+  (cytoplasm)
   Genes: WP_035002173.1

Subsystem: Benzoate degradation